One subsystem of AGORA2 Klebsiella pneumoniae UHKPC48, a genome-scale metabolic model of Klebsiella pneumoniae UHKPC48, version 2.01: 68 reactions and 61 genes.
Reactions are grouped by the subsystem they have in other AGORA2 strains.

1. Atrazine: acetone transferase
   2 Atrazine + O2 <=> 2 Acetone + 2 Deisopropylatrazine  (cytoplasm)
   Genes: WP_004151219.1

2. Deethylatrazine monooxygenase
   2 Deethylatrazine + O2 <=> 2 Acetone + 2 Deisopropyldeethylatrazine  (cytoplasm)
   Genes: WP_004151219.1

3. Deisopropylatrazine monooxygenase
   2 Deisopropylatrazine + O2 <=> 2 Acetaldehyde + 2 Deisopropyldeethylatrazine  (cytoplasm)
   Genes: WP_004151219.1

4. Atrazine: Deethylatrazine methyltransferase
   2 Atrazine + O2 <=> 2 Acetaldehyde + 2 Deethylatrazine  (cytoplasm)
   Genes: WP_004151219.1

5. fluoroacetaldehyde:L-threonine aldehydetransferase
   Fluoroacetaldehyde + L-threonine <=> 4-Fluoro-L-threonine + Acetaldehyde  (cytoplasm)
   Genes: WP_004149616.1

6. alcophosphamide:NAD+ oxidoreductase
   Aldophosphamide + H+ + NADH <=> Alcophosphamide + NAD+  (cytoplasm)
   Genes: HK51_RS22040 or HK51_RS03855 or HK51_RS14035 or WP_002904422.1 or HK51_RS25145 or HK51_RS10120 or WP_004151164.1 or WP_004151427.1 or HK51_RS14640 or WP_020314595.1 or WP_002901258.1 or WP_004151585.1 or HK51_RS0128030 or WP_002886990.1 or WP_002901714.1

7. 2-carboxybenzaldehyde dehydrogenase
   H2O + NAD+ + o-Formylbenzoic acid <=> 2 H+ + NADH + Phthalate  (cytoplasm)
   Genes: WP_002913227.1 or WP_002920570.1 or HK51_RS21935 or HK51_RS22785 or WP_002905425.1

8. 2-Hydroxy-6-oxo-6-(2-carboxyphenyl)-hexa-2,4-dienoate hydrolase
   2-Hydroxy-6-oxo-6-(2-carboxyphenyl)-hexa-2,4-dienoate + H2O <=> H+ + 2-Oxopent-4-enoate + Phthalate  (cytoplasm)
   Genes: HK51_RS07345

9. 2-Hydroxy-6-oxo-(2-aminophenyl)-hexa-2,4-dienoate benzoylhydrolase
   2-Hydroxy-6-oxo-(2-aminophenyl)-hexa-2,4-dienoate + H2O <=> anthranilate + H+ + 2-Oxopent-4-enoate  (cytoplasm)
   Genes: HK51_RS07345

10. 2-Hydroxy-6-oxo-octa-2,4-dienoate acylhydrolase
   2-Hydroxy-6-oxo-octa-2,4-dienoate + H2O <=> H+ + 2-Oxopent-4-enoate + Propionate  (cytoplasm)
   Genes: HK51_RS07345

11. Cyclohexylamine:oxygen oxidoreductase (deaminating)
   Cyclohexylamine + H2O + O2 => Cyclohexanone + Hydrogen peroxide + Ammonium  (cytoplasm)
   Genes: WP_004152217.1 or HK51_RS00190 or WP_002914076.1

12. (1-Hydroxycyclohexan-1-yl)acetyl-CoA cyclohexanone-lyase
   (1-Hydroxycyclohexan-1-yl)acetyl-CoA <=> Acetyl-CoA + Cyclohexanone + H+  (cytoplasm)
   Genes: HK51_RS04290 or WP_004151836.1

13. Cyclohexane Reductase (NADH)
   Cyclohexane + H+ + NADH + O2 => Cyclohexanol + H2O + NAD+  (cytoplasm)
   Genes: WP_004151219.1

14. Chlorobenzene Reductase
   H+ + Monochlorobenzene + NADH + O2 => 3-Chloro-cis-1,2-dihydroxycyclohexa-3,5-diene + NAD+  (cytoplasm)
   Genes: HK51_RS03065

15. cis-3-Chloro-2-propene-1-ol:NAD+ oxidoreductase
   cis-3-Chloro-2-propene-1-ol + NAD+ <=> cis-3-Chloroallyl aldehyde + H+ + NADH  (cytoplasm)
   Genes: HK51_RS03855 or HK51_RS22040 or WP_002904422.1 or HK51_RS14035 or HK51_RS10120 or HK51_RS25145 or WP_004151164.1 or WP_004151427.1 or HK51_RS14640 or WP_020314595.1 or WP_002901258.1 or WP_004151585.1 or HK51_RS0128030 or WP_002886990.1 or WP_002901714.1

16. Cephalosporin-C acetylhdrolase
   Cephalosporin C + H2O <=> Acetate + Deacetylcephalosporin C + H+  (cytoplasm)
   Genes: WP_002883417.1

17. 9H-carbazole,NADH:oxygen oxidoreductase (2,3-hydroxylating)
   Carbazole + H+ + NADH + O2 => 2-Aminobiphenyl-2,3-diol + NAD+  (cytoplasm)
   Genes: HK51_RS03065

18. Dibenzo-p-dioxin Reductase
   Dibenzo-p-dioxin + NADH + O2 => NAD+ + 2,2,3-Trihydroxydiphenylether  (cytoplasm)
   Genes: HK51_RS03065

19. Malonyl-CoA:3,4-dichloroaniline N-malonyltransferase
   3,4-Dichloroaniline + Malonyl-CoA <=> N-(3,4-Dichlorophenyl)-malonamate + CoA  (cytoplasm)
   Genes: WP_002906551.1 or HK51_RS25300

20. 1,4-Dichlorobenzene Reductase
   1,4-Dichlorobenzene + H+ + NADH + O2 => 3,6-Dichloro-cis-1,2-dihydroxycyclohexa-3,5-diene + NAD+  (cytoplasm)
   Genes: HK51_RS03065

21. Dichloromethane chloride-lyase (chloride-hydrolysing)
   Dichloromethane + H2O <=> 2 Hydrochloric Acid + formaldehyde  (cytoplasm)
   Genes: HK51_RS15140 or HK51_RS23300 or WP_002883383.1

22. formaldehyde:NAD+ oxidoreductase (mycothiol-formylating)
   formaldehyde + Mycothiol + NAD+ <=> H+ + NADH + S-Formylmycothiol  (cytoplasm)
   Genes: WP_002905425.1 or WP_002913227.1 or WP_002920570.1 or HK51_RS21935 or HK51_RS22785

23. 5,6-dihydro-5-fluorouracil amidohydrolase
   5,6-Dihydro-5-fluorouracil + H2O <=> alpha-Fluoro-beta-ureidopropionic acid + H+  (cytoplasm)
   Genes: HK51_RS03790 or HK51_RS17110 or HK51_RS00440

24. Dibenzofuran Reductase
   Dibenzofuran + H+ + NADH + O2 => NAD+ + 2,2,3-Trihydroxybiphenyl  (cytoplasm)
   Genes: HK51_RS03065

25. 5-deoxy-5-fluorocytidine aminohydrolase
   5-Deoxy-5-fluorocytidine + H2O + H+ <=> 5-Deoxy-5-fluorouridine + Ammonium  (cytoplasm)
   Genes: HK51_RS04895

26. 2,5-Dioxopiperazine amidohydrolase
   2,5-Dioxopiperazine + H2O <=> Glycylglycine  (cytoplasm)
   Genes: WP_002904788.1

27. Ethylbenzene Reductase
   Ethylbenzene + H+ + NADH + O2 => cis-1,2-Dihydro-3-ethylcatechol + NAD+  (cytoplasm)
   Genes: HK51_RS03065

28. Fluorobenzene Reductase: NADPH
   Fluorobenzene + H+ + NADH + O2 => 1-Fluorocyclohexadiene-cis,cis-1,2-diol + NAD+  (cytoplasm)
   Genes: HK51_RS03065

29. Fluorobenzene Reductase: NADH
   Fluorobenzene + H+ + NADH + O2 => 4-Fluorocyclohexadiene-cis,cis-1,2-diol + NAD+  (cytoplasm)
   Genes: HK51_RS03065

30. 4-formylbenzenesulfonate:NAD+ oxidoreductase
   4-Sulfobenzaldehyde + H2O + NAD+ <=> 4-Sulfobenzoate + 2 H+ + NADH  (cytoplasm)
   Genes: WP_004151217.1

31. ATP:5-fluorodeoxyuridine 5-phosphotransferase
   5-Fluorodeoxyuridine + ATP <=> 5-Fluorodeoxyuridine monophosphate + ADP  (cytoplasm)
   Genes: WP_002915158.1

32. fluorene,NADH:oxygen oxidoreductase
   Diphenylenemethane + H+ + NADH + O2 => Diphenylene carbinol + H2O + NAD+  (cytoplasm)
   Genes: HK51_RS03065

33. ATP:5-fluorouridine 5-phosphotransferase
   5-Fluorouridine + ATP <=> 5-Fluorouridine monophosphate + ADP  (cytoplasm)
   Genes: WP_004151082.1 or HK51_RS0128210

34. 5-fluorouridine monophosphate:diphosphate phospho-alpha-D-ribosyl-transferase
   5-Fluorouracil + H+ + 5-Phospho-alpha-D-ribose 1-diphosphate <=> 5-Fluorouridine monophosphate + Diphosphate  (cytoplasm)
   Genes: WP_002913213.1 or HK51_RS06020

35. ATP:guanidinoethyyl-methyl-phosphate phosphotransferase
   ATP + Guanidinoethyl methyl phosphate <=> ADP + H+ + N-Phosphoguanidinoethyl methyl phosphate  (cytoplasm)
   Genes: HK51_RS11105

36. 4-Hydroxybenzoylformate carboxy-lyase
   4-Hydroxybenzoylformate + H+ <=> 4-Hydroxybenzaldehyde (iJN746) + CO2  (cytoplasm)
   Genes: HK51_RS03075 or HK51_RS08710

37. Trichloroethanol:NAD+ Oxidoreductase, EC 1.1.1.1
   Chloral Hydrate + H+ + NADH => Trichloroethanol + H2O + NAD+  (cytoplasm)
   Genes: WP_004151585.1 or WP_002886990.1 or WP_002901714.1 or HK51_RS0128030 or WP_002901258.1 or WP_004151164.1 or HK51_RS25145 or HK51_RS10120 or WP_020314595.1 or HK51_RS14640 or WP_004151427.1 or HK51_RS22040 or HK51_RS03855 or WP_002904422.1 or HK51_RS14035

38. 4-Hydroxymethylsalicylaldehyde: NAD+ Oxidoreductase
   2-Hydroxy-4-hydroxymethyl-benzaldehyde + H2O + NAD+ <=> 4-Hydroxymethylsalicylate + 2 H+ + NADH  (cytoplasm)
   Genes: WP_002920570.1 or WP_002913227.1 or HK51_RS21935 or HK51_RS22785 or WP_002905425.1

39. 1-Hydroxy-2-naphthaldehyde: NAD+ Oxidoreductase
   1-Hydroxy-2-naphthaldehyde + H2O + NAD+ <=> 1-Hydroxy-2-naphthoate + 2 H+ + NADH  (cytoplasm)
   Genes: WP_002905425.1 or HK51_RS22785 or HK51_RS21935 or WP_002913227.1 or WP_002920570.1

40. 2-hydroxy-6-oxocyclohexane-1-carbonyl-CoA hydrolase (decyclizing)
   6-Oxo-2-hydroxycyclohexane-1-carboxyl-CoA + H2O <=> 3-Hydroxypimelyl-CoA + H+  (cytoplasm)
   Genes: WP_009652884.1 or HK51_RS19500 or HK51_RS17235 or WP_004151123.1

41. 6-oxocyclohex-1-ene-1-carbonyl-CoA hydrolase (decyclizing)
   6-Ketoxycyclohex-1-ene-1-carboxyl-CoA + 2 H2O <=> 3-Hydroxypimelyl-CoA + H+  (cytoplasm)
   Genes: HK51_RS07345

42. 4-hydroxy-5-phenyltetrahydro-1,3-oxazin-2-one:NAD+ oxidoreductase
   4-Hydroxy-5-phenyltetrahydro-1,3-oxazin-2-one + NAD+ <=> 5-Phenyl-1,3-oxazinane-2,4-dione + H+ + NADH  (cytoplasm)
   Genes: WP_020314595.1 or HK51_RS14640 or WP_004151427.1 or WP_004151164.1 or HK51_RS10120 or HK51_RS25145 or WP_002904422.1 or HK51_RS14035 or HK51_RS03855 or HK51_RS22040 or WP_002886990.1 or WP_002901714.1 or HK51_RS0128030 or WP_004151585.1 or WP_002901258.1

43. 3-Isopropylbut-3-enoyl-CoA thioesterase
   3-Isopropylbut-3-enoyl-CoA + H2O <=> 3-Isopropylbut-3-enoic acid + CoA + 2 H+  (cytoplasm)
   Genes: HK51_RS17235 or WP_004151123.1 or WP_009652884.1 or HK51_RS19500

44. 4-isopropylbenzoate:oxygen 2,3-oxidoreductase
   H+ + NADH + O2 + p-Cumate => cis-2,3-Dihydroxy-2,3-dihydro-p-cumate + NAD+  (cytoplasm)
   Genes: HK51_RS03065

45. 4-Isopropenyl-2-oxy-cyclohexanecarboxyl-CoA Hydrolase
   4-Isopropenyl-2-ketocyclohexane-1-carboxyl-CoA + H2O <=> 3-Isopropenylpimelyl-CoA + H+  (cytoplasm)
   Genes: HK51_RS07345

46. 2-Ketocyclohexane-1-carboxyl-CoA Hydrolase
   2-Oxocyclohexane-1-carbonyl-CoA + H2O <=> 2 H+ + Pimeloyl-CoA  (cytoplasm)
   Genes: HK51_RS17235 or WP_004151123.1 or WP_009652884.1 or HK51_RS19500

47. ATP:5-methyldeoxycytidine-5-phosphate phosphotransferase
   ATP + Deoxy-5-methylcytidylate <=> 5-Methyldeoxycytidine diphosphate + ADP  (cytoplasm)
   Genes: WP_002889306.1

48. 3-Methylsalicylaldehyde: NAD+ Oxidoreductase
   H2O + 2-Hydroxy-3-methylbenzaldehyde + NAD+ <=> 3-Methylsalicylate + 2 H+ + NADH  (cytoplasm)
   Genes: WP_002905425.1 or HK51_RS22785 or HK51_RS21935 or WP_002913227.1 or WP_002920570.1

49. narbomycin,reduced ferredoxin:oxygen oxidoreductase (pikromycin-forming)
   H+ + NADPH + Narbomycin + O2 => H2O + NADP+ + Pikromycin  (cytoplasm)
   Genes: WP_004151384.1

50. 1-Naphthaldehyde: NAD+ Oxidoreductase
   1-Naphthaldehyde + H2O + NAD+ <=> alpha-Naphthoic acid + 2 H+ + NADH  (cytoplasm)
   Genes: WP_002905425.1 or HK51_RS21935 or HK51_RS22785 or WP_002920570.1 or WP_002913227.1

51. 1-Naphthoate Reductase
   alpha-Naphthoic acid + H+ + NADH + O2 => cis-1,2-Dihydroxy-1,2-dihydro-8-carboxynaphthalene + NAD+  (cytoplasm)
   Genes: HK51_RS03065

52. 2-Naphthaldehyde: NAD+ Oxidoreductase
   2-Naphthaldehyde + H2O + NAD+ <=> beta-Naphthoic acid + 2 H+ + NADH  (cytoplasm)
   Genes: WP_002913227.1 or WP_002920570.1 or HK51_RS22785 or HK51_RS21935 or WP_002905425.1

53. 6-Oxo-2-hydroxy-7-(4-chlorophenyl)-3,8,8-trichloroocta-2E,4E,7E-trienoate hydrolase
   6-Oxo-2-hydroxy-7-(4-chlorophenyl)-3,8,8-trichloroocta-2E,4E,7E- trienoate + H2O <=> 2-(4-Chlorophenyl)-3,3-dichloropropenoate + H+ + 2-Hydroxy-3-chloropenta-2,4-dienoate  (cytoplasm)
   Genes: HK51_RS07345

54. o-Toluate Reductase
   2-Methylbenzoic acid + H+ + NADH + O2 => 1,2-Dihydroxy-6-methylcyclohexa-3,5-dienecarboxylate + NAD+  (cytoplasm)
   Genes: HK51_RS03065

55. Penicillin hydrolase
   H2O + Penicillin <=> H+ + Penicilloic acid  (cytoplasm)
   Genes: HK51_RS00440 or HK51_RS17110 or HK51_RS03790

56. Penicillin G Hydrolase
   H2O + Penicillin G => Benzylpenicilloic acid + H+  (cytoplasm)
   Genes: HK51_RS17110 or HK51_RS03790 or HK51_RS00440

57. Paraoxon Hydrolase
   H2O + Paraoxon <=> 4-nitrophenolate + Diethylphosphoric acid + H+  (cytoplasm)
   Genes: WP_002923203.1 or HK51_RS25760

58. Parathion Hydrolase
   H2O + Parathion <=> 4-nitrophenolate + Diethylthiophosphoric acid + H+  (cytoplasm)
   Genes: HK51_RS25760 or WP_002923203.1

59. 2-phenyl-1,3-propanediol monocarbamate:NAD+ oxidoreductase
   2-Phenyl-1,3-propanediol monocarbamate + NAD+ <=> 3-Carbamoyl-2-phenylpropionaldehyde + H+ + NADH  (cytoplasm)
   Genes: WP_002901258.1 or HK51_RS0128030 or WP_002886990.1 or WP_002901714.1 or WP_004151585.1 or WP_002904422.1 or HK51_RS14035 or HK51_RS03855 or HK51_RS22040 or WP_004151427.1 or HK51_RS14640 or WP_020314595.1 or HK51_RS10120 or HK51_RS25145 or WP_004151164.1

60. Styrene-oxide isomerase
   Styrene oxide <=> phenylacetaldehyde  (cytoplasm)
   Genes: WP_002915711.1

61. Styrene Reductase
   H+ + NADH + O2 + Styrene => NAD+ + Styrene cis-glycol  (cytoplasm)
   Genes: HK51_RS03065

62. 1,2,4-Trichlorobenzene Reductase
   H+ + NADH + O2 + Trichlorobenzene A => NAD+ + 3,4,6-Trichloro-cis-1,2-dihydroxycyclohexa-3,5-diene  (cytoplasm)
   Genes: HK51_RS03065

63. trans-3-Chloro-2-propene-1-ol:NAD+ oxidoreductase
   NAD+ + trans-3-Chloro-2-propene-1-ol <=> H+ + NADH + trans-3-Chloroallyl aldehyde  (cytoplasm)
   Genes: HK51_RS03855 or HK51_RS22040 or WP_002904422.1 or HK51_RS14035 or WP_004151164.1 or HK51_RS25145 or HK51_RS10120 or WP_020314595.1 or HK51_RS14640 or WP_004151427.1 or WP_002901258.1 or WP_004151585.1 or WP_002901714.1 or WP_002886990.1 or HK51_RS0128030

64. toluene, ferredoxin:oxygen oxidoreductase
   Hydroxymethylbenzene|Phenylcarbinol|Phenylmethanol|Benzenemethanol|alpha-Hydroxytoluene|Benzyl alcohol + Oxidized ferredoxin + H2O <=> Reduced ferredoxin + O2 + Toluene  (cytoplasm)
   Genes: WP_004151219.1

65. 6-thioinosine 5-monophosphate:NAD+ oxidoreductase
   6-Thioinosine 5-monophosphate + H2O + NAD+ <=> 6-Thioxanthine 5-monophosphate + H+ + NADH  (cytoplasm)
   Genes: WP_004151980.1

66. toluene-4-sulfonate,NADH:oxygen oxidoreductase (3,4-hydroxylating, sulfite-forming)
   NADH + O2 + Toluene-4-sulfonate => 4-Methylcatechol + NAD+ + Sulfite  (cytoplasm)
   Genes: HK51_RS03065

67. Toluate Reductase
   H+ + NADPH + O2 + Toluate => cis-1,2-Dihydroxy-4-methylcyclohexa-3,5-diene-1-carboxylate + NADP+  (cytoplasm)
   Genes: HK51_RS03065

68. ATP:viomycin O-phosphotransferase
   ATP + Viomycin <=> ADP + H+ + O-Phosphoviomycin  (cytoplasm)
   Genes: WP_002884819.1 or HK51_RS16255

Subsystem: Xenobiotics metabolism